Biosynthesis of secondary metabolites - Bartonella sp. 1-1C (part 1 of 2)
KEGG pathway baro01110
Organism: Bartonella sp. 1-1C (Prokaryotes > Bacteria > Alphaproteobacteria > Bartonella)
Genes are placed on KEGG's reference pathway by orthology. The organism may not use every step.
Class: Pathway map

[Riboflavin biosynthesis, plants and bacteria, GTP => riboflavin/FMN/FAD (module M00125, partly present)]
1. GTP <=> 2,5-Diamino-6-(5-phospho-D-ribosylamino)pyrimidin-4(3H)-one. GTP + 4 H2O <=> Formate + 2,5-Diamino-6-(5-phospho-D-ribosylamino)pyrimidin-4(3H)-one + 2 Orthophosphate (R00425, EC 3.5.4.25). Catalysed by 3,4-dihydroxy 2-butanone 4-phosphate synthase / GTP cyclohydrolase II: B11Cv2_009020.
2. 2,5-Diamino-6-(5-phospho-D-ribosylamino)pyrimidin-4(3H)-one <=> 5-Amino-6-(5'-phosphoribosylamino)uracil. 2,5-Diamino-6-(5-phospho-D-ribosylamino)pyrimidin-4(3H)-one + H2O <=> 5-Amino-6-(5'-phosphoribosylamino)uracil + Ammonia (R03459, EC 3.5.4.26). Catalysed by diaminohydroxyphosphoribosylaminopyrimidine deaminase / 5-amino-6-(5-phosphoribosylamino)uracil reductase: B11Cv2_005280.
3. 5-Amino-6-(5'-phosphoribosylamino)uracil <=> 5-Amino-6-(5'-phospho-D-ribitylamino)uracil. 5-Amino-6-(5'-phospho-D-ribitylamino)uracil + NADP+ <=> 5-Amino-6-(5'-phosphoribosylamino)uracil + NADPH + H+ (R03458, EC 1.1.1.193). Catalysed by diaminohydroxyphosphoribosylaminopyrimidine deaminase / 5-amino-6-(5-phosphoribosylamino)uracil reductase: B11Cv2_005280.
4. 5-Amino-6-(5'-phospho-D-ribitylamino)uracil <=> 5-Amino-6-(1-D-ribitylamino)uracil. Reaction R07280. No gene is listed for this step.
5. New starting compound: D-Ribulose 5-phosphate <=> L-3,4-Dihydroxybutan-2-one 4-phosphate. D-Ribulose 5-phosphate <=> L-3,4-Dihydroxybutan-2-one 4-phosphate + Formate (R07281, EC 4.1.99.12). Catalysed by 3,4-dihydroxy 2-butanone 4-phosphate synthase / GTP cyclohydrolase II: B11Cv2_009020.
6. 5-Amino-6-(1-D-ribitylamino)uracil + L-3,4-Dihydroxybutan-2-one 4-phosphate <=> 6,7-Dimethyl-8-(D-ribityl)lumazine. 5-Amino-6-(1-D-ribitylamino)uracil + L-3,4-Dihydroxybutan-2-one 4-phosphate <=> 6,7-Dimethyl-8-(D-ribityl)lumazine + 2 H2O + Orthophosphate (R04457, EC 2.5.1.78). Catalysed by 6,7-dimethyl-8-ribityllumazine synthase: B11Cv2_005300.
7. 6,7-Dimethyl-8-(D-ribityl)lumazine <=> Riboflavin. 2 6,7-Dimethyl-8-(D-ribityl)lumazine <=> Riboflavin + 5-Amino-6-(1-D-ribitylamino)uracil (R00066, EC 2.5.1.9). Catalysed by riboflavin synthase: B11Cv2_005290.
8. Riboflavin <=> FMN. ATP + Riboflavin <=> ADP + FMN (R00549, EC 2.7.1.26). Catalysed by riboflavin kinase / FMN adenylyltransferase: B11Cv2_008890.
9. FMN <=> FAD. ATP + FMN <=> Diphosphate + FAD (R00161, EC 2.7.7.2). Catalysed by riboflavin kinase / FMN adenylyltransferase: B11Cv2_008890.

[Lysine biosynthesis, DAP aminotransferase pathway, aspartate => lysine (module M00527, partly present)]
1. L-Aspartate <=> 4-Phospho-L-aspartate. ATP + L-Aspartate <=> ADP + 4-Phospho-L-aspartate (R00480, EC 2.7.2.4). Catalysed by aspartate kinase: B11Cv2_002330.
2. 4-Phospho-L-aspartate <=> L-Aspartate 4-semialdehyde. L-Aspartate 4-semialdehyde + Orthophosphate + NADP+ <=> 4-Phospho-L-aspartate + NADPH + H+ (R02291, EC 1.2.1.11). Catalysed by aspartate-semialdehyde dehydrogenase: B11Cv2_008340.
3. L-Aspartate 4-semialdehyde <=> (2S,4S)-4-Hydroxy-2,3,4,5-tetrahydrodipicolinate. L-Aspartate 4-semialdehyde + Pyruvate <=> (2S,4S)-4-Hydroxy-2,3,4,5-tetrahydrodipicolinate + H2O (R10147, EC 4.3.3.7). Catalysed by 4-hydroxy-tetrahydrodipicolinate synthase: B11Cv2_008260.
4. (2S,4S)-4-Hydroxy-2,3,4,5-tetrahydrodipicolinate <=> 2,3,4,5-Tetrahydrodipicolinate. 2,3,4,5-Tetrahydrodipicolinate + NAD+ + H2O <=> (2S,4S)-4-Hydroxy-2,3,4,5-tetrahydrodipicolinate + NADH + H+ (R04198, EC 1.17.1.8). Catalysed by 4-hydroxy-tetrahydrodipicolinate reductase: B11Cv2_010560. Alternatively: 2,3,4,5-Tetrahydrodipicolinate + NADP+ + H2O <=> (2S,4S)-4-Hydroxy-2,3,4,5-tetrahydrodipicolinate + NADPH + H+ (R04199, EC 1.17.1.8). Catalysed by 4-hydroxy-tetrahydrodipicolinate reductase: B11Cv2_010560.
5. 2,3,4,5-Tetrahydrodipicolinate <=> LL-2,6-Diaminoheptanedioate. Reaction R07613. No gene is listed for this step.
6. LL-2,6-Diaminoheptanedioate <=> meso-2,6-Diaminoheptanedioate (R02735, EC 5.1.1.7). Catalysed by diaminopimelate epimerase: B11Cv2_012950.
7. meso-2,6-Diaminoheptanedioate <=> L-Lysine. meso-2,6-Diaminoheptanedioate <=> L-Lysine + CO2 (R00451, EC 4.1.1.20). Catalysed by diaminopimelate decarboxylase: B11Cv2_012580.

[C5 isoprenoid biosynthesis, non-mevalonate pathway (module M00096, partly present)]
1. D-Glyceraldehyde 3-phosphate + Pyruvate <=> 1-Deoxy-D-xylulose 5-phosphate. Pyruvate + D-Glyceraldehyde 3-phosphate <=> 1-Deoxy-D-xylulose 5-phosphate + CO2 (R05636, EC 2.2.1.7). Catalysed by 1-deoxy-D-xylulose-5-phosphate synthase: B11Cv2_009000.
2. 1-Deoxy-D-xylulose 5-phosphate <=> 2-C-Methyl-D-erythritol 4-phosphate. Reaction R05688. No gene is listed for this step.
3. 2-C-Methyl-D-erythritol 4-phosphate <=> 4-(Cytidine 5'-diphospho)-2-C-methyl-D-erythritol. 2-C-Methyl-D-erythritol 4-phosphate + CTP <=> 4-(Cytidine 5'-diphospho)-2-C-methyl-D-erythritol + Diphosphate (R05633, EC 2.7.7.60). Catalysed by 2-C-methyl-D-erythritol 4-phosphate cytidylyltransferase / 2-C-methyl-D-erythritol 2,4-cyclodiphosphate synthase: B11Cv2_007460.
4. 4-(Cytidine 5'-diphospho)-2-C-methyl-D-erythritol <=> 2-Phospho-4-(cytidine 5'-diphospho)-2-C-methyl-D-erythritol. 4-(Cytidine 5'-diphospho)-2-C-methyl-D-erythritol + ATP <=> 2-Phospho-4-(cytidine 5'-diphospho)-2-C-methyl-D-erythritol + ADP (R05634, EC 2.7.1.148). Catalysed by 4-diphosphocytidyl-2-C-methyl-D-erythritol kinase: B11Cv2_002440.
5. 2-Phospho-4-(cytidine 5'-diphospho)-2-C-methyl-D-erythritol <=> 2-C-Methyl-D-erythritol 2,4-cyclodiphosphate. 2-Phospho-4-(cytidine 5'-diphospho)-2-C-methyl-D-erythritol <=> 2-C-Methyl-D-erythritol 2,4-cyclodiphosphate + CMP (R05637, EC 4.6.1.12). Catalysed by 2-C-methyl-D-erythritol 4-phosphate cytidylyltransferase / 2-C-methyl-D-erythritol 2,4-cyclodiphosphate synthase: B11Cv2_007460.
6. 2-C-Methyl-D-erythritol 2,4-cyclodiphosphate <=> 1-Hydroxy-2-methyl-2-butenyl 4-diphosphate. 2-C-Methyl-D-erythritol 2,4-cyclodiphosphate + 2 Reduced ferredoxin <=> 1-Hydroxy-2-methyl-2-butenyl 4-diphosphate + H2O + 2 Oxidized ferredoxin (R08689, EC 1.17.7.1). Catalysed by (E)-4-hydroxy-3-methylbut-2-enyl-diphosphate synthase: B11Cv2_011930. Alternatively: 1-Hydroxy-2-methyl-2-butenyl 4-diphosphate + H2O + Oxidized flavodoxin <=> 2-C-Methyl-D-erythritol 2,4-cyclodiphosphate + Reduced flavodoxin (R10859, EC 1.17.7.3). Catalysed by (E)-4-hydroxy-3-methylbut-2-enyl-diphosphate synthase: B11Cv2_011930.
7. 1-Hydroxy-2-methyl-2-butenyl 4-diphosphate <=> Isopentenyl diphosphate. 1-Hydroxy-2-methyl-2-butenyl 4-diphosphate + 2 Reduced ferredoxin + 2 H+ <=> Isopentenyl diphosphate + 2 Oxidized ferredoxin + H2O (R05884, EC 1.17.7.4). Catalysed by 4-hydroxy-3-methylbut-2-en-1-yl diphosphate reductase: B11Cv2_009710.
8. Isopentenyl diphosphate <=> Dimethylallyl diphosphate. Reaction R01123. No gene is listed for this step.

[Valine/isoleucine biosynthesis, pyruvate => valine / 2-oxobutanoate => isoleucine (module M00019, partly present)]
1. Pyruvate <=> (S)-2-Acetolactate. Reaction R00226. No gene is listed for this step.
2. (S)-2-Acetolactate <=> 3-Hydroxy-3-methyl-2-oxobutanoic acid (R05071, EC 1.1.1.86). Catalysed by ketol-acid reductoisomerase: B11Cv2_007630.
3. 3-Hydroxy-3-methyl-2-oxobutanoic acid <=> (R)-2,3-Dihydroxy-3-methylbutanoate. (R)-2,3-Dihydroxy-3-methylbutanoate + NADP+ <=> 3-Hydroxy-3-methyl-2-oxobutanoic acid + NADPH + H+ (R04440, EC 1.1.1.86). Catalysed by ketol-acid reductoisomerase: B11Cv2_007630.
- Alternative to steps 2-3: (S)-2-Acetolactate => (R)-2,3-Dihydroxy-3-methylbutanoate. (R)-2,3-Dihydroxy-3-methylbutanoate + NADP+ <=> (S)-2-Acetolactate + NADPH + H+ (R04439, EC 1.1.1.86). Catalysed by ketol-acid reductoisomerase: B11Cv2_007630.
4. (R)-2,3-Dihydroxy-3-methylbutanoate <=> 3-Methyl-2-oxobutanoic acid. Reaction R04441. No gene is listed for this step.
5. 3-Methyl-2-oxobutanoic acid <=> L-Valine. L-Valine + 2-Oxoglutarate <=> 3-Methyl-2-oxobutanoic acid + L-Glutamate (R01214, EC 2.6.1.42). Catalysed by branched-chain amino acid aminotransferase: B11Cv2_006910.
6. New starting compound: 2-Oxobutanoate <=> (S)-2-Aceto-2-hydroxybutanoate. Reaction R08648. No gene is listed for this step.
7. (S)-2-Aceto-2-hydroxybutanoate <=> (R)-3-Hydroxy-3-methyl-2-oxopentanoate (R05069, EC 1.1.1.86). Catalysed by ketol-acid reductoisomerase: B11Cv2_007630.
8. (R)-3-Hydroxy-3-methyl-2-oxopentanoate <=> (R)-2,3-Dihydroxy-3-methylpentanoate. (R)-2,3-Dihydroxy-3-methylpentanoate + NADP+ <=> (R)-3-Hydroxy-3-methyl-2-oxopentanoate + NADPH + H+ (R05068, EC 1.1.1.86). Catalysed by ketol-acid reductoisomerase: B11Cv2_007630.
9. (R)-2,3-Dihydroxy-3-methylpentanoate <=> (S)-3-Methyl-2-oxopentanoic acid. Reaction R05070. No gene is listed for this step.
10. (S)-3-Methyl-2-oxopentanoic acid <=> L-Isoleucine. L-Isoleucine + 2-Oxoglutarate <=> (S)-3-Methyl-2-oxopentanoic acid + L-Glutamate (R02199, EC 2.6.1.42). Catalysed by branched-chain amino acid aminotransferase: B11Cv2_006910.

[Ubiquinone biosynthesis, prokaryotes, chorismate (+ polyprenyl-PP) => ubiquinol (module M00117, partly present)]
1. Chorismate <=> 4-Hydroxybenzoate. Reaction R01302. No gene is listed for this step.
2. 4-Hydroxybenzoate + all-trans-Polyprenyl diphosphate <=> 4-Hydroxy-3-polyprenylbenzoate. all-trans-Polyprenyl diphosphate + 4-Hydroxybenzoate <=> 4-Hydroxy-3-polyprenylbenzoate + Diphosphate (R05000, EC 2.5.1.39). Catalysed by 4-hydroxybenzoate polyprenyltransferase: B11Cv2_009060.
3. 4-Hydroxy-3-polyprenylbenzoate <=> 2-Polyprenylphenol. Reaction R04985. No gene is listed for this step.
4. 2-Polyprenylphenol <=> 2-Polyprenyl-6-hydroxyphenol. Reaction R08768. No gene is listed for this step.
5. 2-Polyprenyl-6-hydroxyphenol <=> 2-Polyprenyl-6-methoxyphenol. 2-Polyprenyl-6-hydroxyphenol + S-Adenosyl-L-methionine <=> 2-Polyprenyl-6-methoxyphenol + S-Adenosyl-L-homocysteine (R08769, EC 2.1.1.222). Catalysed by 2-polyprenyl-6-hydroxyphenyl methylase / 3-demethylubiquinone-9 3-methyltransferase: B11Cv2_002340.
6. 2-Polyprenyl-6-methoxyphenol <=> 2-Methoxy-6-all-trans-polyprenyl-1,4-benzoquinol. 2-Polyprenyl-6-methoxyphenol + Oxygen <=> 2-Methoxy-6-all-trans-polyprenyl-1,4-benzoquinol + H2O (R12658, EC 1.14.13.-). Catalysed by 2-octaprenyl-6-methoxyphenol hydroxylase: B11Cv2_006320, B11Cv2_012210.
7. 2-Methoxy-6-all-trans-polyprenyl-1,4-benzoquinol <=> 5-Methoxy-2-methyl-3-(all-trans-polyprenyl)benzene-1,4-diol. S-Adenosyl-L-methionine + 2-Methoxy-6-all-trans-polyprenyl-1,4-benzoquinol <=> S-Adenosyl-L-homocysteine + 5-Methoxy-2-methyl-3-(all-trans-polyprenyl)benzene-1,4-diol (R09737, EC 2.1.1.201). Catalysed by demethylmenaquinone methyltransferase / 2-methoxy-6-polyprenyl-1,4-benzoquinol methylase: B11Cv2_013380.
8. 5-Methoxy-2-methyl-3-(all-trans-polyprenyl)benzene-1,4-diol <=> 3-Demethylubiquinol. Reaction R12067. No gene is listed for this step.
9. 3-Demethylubiquinol <=> Ubiquinol. S-Adenosyl-L-methionine + 3-Demethylubiquinol <=> S-Adenosyl-L-homocysteine + Ubiquinol (R12657, EC 2.1.1.64). Catalysed by 2-polyprenyl-6-hydroxyphenyl methylase / 3-demethylubiquinone-9 3-methyltransferase: B11Cv2_002340.

[Ornithine-ammonia cycle (module M00978, partly present)]
1. Ammonia <=> L-Glutamine. ATP + L-Glutamate + Ammonia <=> ADP + Orthophosphate + L-Glutamine (R00253, EC 6.3.1.2). Catalysed by glutamine synthetase: B11Cv2_001340, B11Cv2_007070.
2. L-Glutamine <=> Carbamoyl phosphate. 2 ATP + L-Glutamine + HCO3- + H2O <=> 2 ADP + Orthophosphate + L-Glutamate + Carbamoyl phosphate (R00575, EC 6.3.5.5). Catalysed by carbamoyl-phosphate synthase large subunit: B11Cv2_009800; carbamoyl-phosphate synthase small subunit: B11Cv2_009790.
3. Carbamoyl phosphate <=> L-Citrulline. Carbamoyl phosphate + L-Ornithine <=> Orthophosphate + L-Citrulline (R01398, EC 2.1.3.3). Catalysed by ornithine carbamoyltransferase: B11Cv2_014050.
4. L-Citrulline <=> N-(L-Arginino)succinate. ATP + L-Citrulline + L-Aspartate <=> AMP + Diphosphate + N-(L-Arginino)succinate (R01954, EC 6.3.4.5). Catalysed by argininosuccinate synthase: B11Cv2_013230.
5. N-(L-Arginino)succinate <=> L-Arginine. N-(L-Arginino)succinate <=> Fumarate + L-Arginine (R01086, EC 4.3.2.1). Catalysed by argininosuccinate lyase: B11Cv2_012560.
6. L-Arginine <=> CO2 + Ammonia. Reaction R13308. No gene is listed for this step.

[Glyoxylate cycle (module M00012, partly present)]
1. Acetyl-CoA + Oxaloacetate <=> Citrate. Citrate + CoA <=> Acetyl-CoA + H2O + Oxaloacetate (R00351, EC 2.3.3.1). Catalysed by citrate synthase: B11Cv2_004890.
2. Citrate <=> cis-Aconitate. Citrate <=> cis-Aconitate + H2O (R01325, EC 4.2.1.3). Catalysed by aconitate hydratase: B11Cv2_014120.
3. cis-Aconitate <=> Isocitrate. Isocitrate <=> cis-Aconitate + H2O (R01900, EC 4.2.1.3). Catalysed by aconitate hydratase: B11Cv2_014120.
4. Isocitrate <=> Glyoxylate. Reaction R00479. No gene is listed for this step.
5. Acetyl-CoA + Glyoxylate => (S)-Malate. Reaction R00472 or R00473 then R10612. No gene is listed for this step.
6. (S)-Malate <=> Oxaloacetate. (S)-Malate + NAD+ <=> Oxaloacetate + NADH + H+ (R00342, EC 1.1.1.37). Catalysed by malate dehydrogenase: B11Cv2_012920.

[Pantothenate biosynthesis, valine/L-aspartate => pantothenate (module M00119, partly present)]
1. L-Valine <=> 3-Methyl-2-oxobutanoic acid. Reaction R01214 (B11Cv2_006910), as in step 5 of module M00019.
2. 3-Methyl-2-oxobutanoic acid <=> 2-Dehydropantoate. 5,10-Methylenetetrahydrofolate + 3-Methyl-2-oxobutanoic acid + H2O <=> Tetrahydrofolate + 2-Dehydropantoate (R01226, EC 2.1.2.11). Catalysed by 3-methyl-2-oxobutanoate hydroxymethyltransferase: B11Cv2_008130.
3. 2-Dehydropantoate <=> (R)-Pantoate. Reaction R02472. No gene is listed for this step.
4. New starting compound: L-Aspartate <=> beta-Alanine. Reaction R00489. No gene is listed for this step.
5. (R)-Pantoate + beta-Alanine <=> Pantothenate. ATP + (R)-Pantoate + beta-Alanine <=> AMP + Diphosphate + Pantothenate (R02473, EC 6.3.2.1). Catalysed by pantoate--beta-alanine ligase: B11Cv2_008140.

[C10-C20 isoprenoid biosynthesis, bacteria (module M00364, partly present)]
1. Dimethylallyl diphosphate + Isopentenyl diphosphate <=> Geranyl diphosphate. Dimethylallyl diphosphate + Isopentenyl diphosphate <=> Diphosphate + Geranyl diphosphate (R01658, EC 2.5.1.1). Catalysed by farnesyl diphosphate synthase: B11Cv2_011920.
2. Geranyl diphosphate + Isopentenyl diphosphate <=> trans,trans-Farnesyl diphosphate. Geranyl diphosphate + Isopentenyl diphosphate <=> Diphosphate + trans,trans-Farnesyl diphosphate (R02003, EC 2.5.1.10). Catalysed by farnesyl diphosphate synthase: B11Cv2_011920.
3. trans,trans-Farnesyl diphosphate + Isopentenyl diphosphate <=> Geranylgeranyl diphosphate. Reaction R02061. No gene is listed for this step.

[Further reactions]
- Geranylgeranyl diphosphate <=> Prephytoene diphosphate. 2 Geranylgeranyl diphosphate <=> Diphosphate + Prephytoene diphosphate (R02065, EC 2.5.1.32). Catalysed by 15-cis-phytoene synthase: B11Cv2_002620.
- Prephytoene diphosphate <=> 15-cis-Phytoene. Prephytoene diphosphate <=> Diphosphate + 15-cis-Phytoene (R04218, EC 2.5.1.32). Catalysed by 15-cis-phytoene synthase: B11Cv2_002620.
- L-Glutamate <=> L-Glutamyl-tRNA(Glu). tRNA(Glu) + L-Glutamate + ATP <=> L-Glutamyl-tRNA(Glu) + Diphosphate + AMP (R05578, EC 6.1.1.17). Catalysed by glutamyl-tRNA synthetase: B11Cv2_004900, B11Cv2_004990.
- Glycine <=> L-Serine. 5,10-Methylenetetrahydrofolate + Glycine + H2O <=> Tetrahydrofolate + L-Serine (R00945, EC 2.1.2.1). Catalysed by glycine hydroxymethyltransferase: B11Cv2_005260.
- Glycine <=> Ammonia. Glycine + Tetrahydrofolate + NAD+ <=> 5,10-Methylenetetrahydrofolate + Ammonia + CO2 + NADH + H+ (R01221, EC 1.4.1.27). Catalysed by glycine cleavage system P protein (glycine dehydrogenase): B11Cv2_008290; dihydrolipoyl dehydrogenase: B11Cv2_007500, B11Cv2_012870; glycine cleavage system T protein (aminomethyltransferase): B11Cv2_008310; glycine cleavage system H protein: B11Cv2_008300.
- Demethylmenaquinol <=> Menaquinol. Demethylmenaquinol + S-Adenosyl-L-methionine <=> Menaquinol + S-Adenosyl-L-homocysteine (R09736, EC 2.1.1.163). Catalysed by demethylmenaquinone methyltransferase / 2-methoxy-6-polyprenyl-1,4-benzoquinol methylase: B11Cv2_013380.
- Anthraniloyl-CoA <=> 2-Methylquinolin-4-ol. Anthraniloyl-CoA + 2 Malonyl-CoA <=> 2-Methylquinolin-4-ol + 3 CO2 + 3 CoA (R12049, EC 2.3.1.-). Catalysed by acyl carrier protein: B11Cv2_007910.
- L-Methionine <=> S-Adenosyl-L-methionine. Orthophosphate + Diphosphate + S-Adenosyl-L-methionine <=> ATP + L-Methionine + H2O (R00177, EC 2.5.1.6). Catalysed by S-adenosylmethionine synthetase: B11Cv2_000320.
- Shikimate 3-phosphate <=> 5-O-(1-Carboxyvinyl)-3-phosphoshikimate. Phosphoenolpyruvate + Shikimate 3-phosphate <=> Orthophosphate + 5-O-(1-Carboxyvinyl)-3-phosphoshikimate (R03460, EC 2.5.1.19). Catalysed by 3-phosphoshikimate 1-carboxyvinyltransferase: B11Cv2_013940.
- Chorismate <=> Prephenate (R01715, EC 5.4.99.5). Catalysed by chorismate mutase: B11Cv2_012450.
- Phenylpyruvate <=> L-Phenylalanine. L-Phenylalanine + 2-Oxoglutarate <=> Phenylpyruvate + L-Glutamate (R00694, EC 2.6.1.1). Catalysed by aspartate aminotransferase: B11Cv2_009820.
- L-Glutamate + L-Cysteine => gamma-L-Glutamyl-L-cysteine. ATP + L-Glutamate + L-Cysteine <=> ADP + Orthophosphate + gamma-L-Glutamyl-L-cysteine (R00894, EC 6.3.2.2). Catalysed by glutamate---cysteine ligase: B11Cv2_001410.
- trans,trans-Farnesyl diphosphate <=> all-trans-Octaprenyl diphosphate. trans,trans-Farnesyl diphosphate + 5 Isopentenyl diphosphate <=> all-trans-Octaprenyl diphosphate + 5 Diphosphate (R09248, EC 2.5.1.90). Catalysed by octaprenyl-diphosphate synthase: B11Cv2_002410.
- Acyl-carrier protein + Malonyl-CoA <=> Malonyl-[acyl-carrier protein]. Malonyl-CoA + Acyl-carrier protein <=> CoA + Malonyl-[acyl-carrier protein] (R01626, EC 2.3.1.39). Catalysed by [acyl-carrier-protein] S-malonyltransferase: B11Cv2_007930.
- Acetyl-CoA <=> Malonyl-CoA. ATP + Acetyl-CoA + HCO3- <=> ADP + Orthophosphate + Malonyl-CoA (R00742, EC 6.4.1.2). Catalysed by acetyl-CoA carboxylase, biotin carboxylase subunit: B11Cv2_005490; acetyl-CoA carboxylase carboxyl transferase subunit alpha: B11Cv2_012730; acetyl-CoA carboxylase carboxyl transferase subunit beta: B11Cv2_013340; acetyl-CoA carboxylase biotin carboxyl carrier protein: B11Cv2_005480.
- Acetaldehyde <=> Acetate. Acetaldehyde + NAD+ + H2O <=> Acetate + NADH + H+ (R00710, EC 1.2.1.3). Catalysed by aldehyde dehydrogenase (NAD+): B11Cv2_001290.
- Malonyl-CoA <=> Dodecanoyl-[acyl-carrier protein]. Malonyl-CoA + Acetyl-CoA <=> Dodecanoyl-[acyl-carrier protein] (R11671). Catalysed by 3-oxoacyl-[acyl-carrier protein] reductase: B11Cv2_007920; enoyl-[acyl-carrier protein] reductase I: B11Cv2_000090, B11Cv2_009030; [acyl-carrier-protein] S-malonyltransferase: B11Cv2_007930.
- L-Aspartate <=> Oxaloacetate. L-Aspartate + 2-Oxoglutarate <=> Oxaloacetate + L-Glutamate (R00355, EC 2.6.1.1). Catalysed by aspartate aminotransferase: B11Cv2_009820.
